KBase model GCF_001611135.1: Valine, leucine and isoleucine biosynthesis
Organism: Pediococcus damnosus
3 reactions.
The model file names no subsystems; reactions are grouped by the subsystem or pathway that their identifiers have in BiGG, VMH, KEGG or MetaCyc, so a group may be only a fragment of its pathway.

1. (R)-2,3-Dihydroxy-3-methylpentanoate hydro-lyase (rxn03437_c0), EC 4.2.1.9
   2,3-Dihydroxy-3-methylvalerate => H2O + 3MOP  (cytosol)
   KEGG R05070

2. L-Isoleucine:NAD+ oxidoreductase(deaminating) (rxn01573_c0), EC 1.4.1.9
   NADH + NH3 + H+ + 3MOP => H2O + NAD + L-Isoleucine  (cytosol)
   KEGG R02196

3. acetyl-CoA:3-methyl-2-oxobutanoate C-acetyltransferase (thioester-hydrolysing, carboxymethyl-forming) (rxn00902_c0), EC 2.3.3.13, 4.1.3.12
   H2O + Acetyl-CoA + 3-Methyl-2-oxobutanoate => CoA + H+ + 2-Isopropylmalate  (cytosol)
   KEGG R01213